# Cardiolipin Biosynthesis CL(10:0/13:0/a-17:0/i-20:0) (SMP0177237, PW178929)

Organism: Homo sapiens
Category: Metabolic

## Description
Cardiolipin (CL) is an important component of the inner mitochondrial membrane where it constitutes about 20% of the total lipid composition. It is essential for the optimal function of numerous enzymes that are involved in mitochondrial energy metabolism (Wikipedia). Cardiolipin biosynthesis occurs mainly in the mitochondria, but there also exists an alternative synthesis route for CDP-diacylglycerol that takes place in the endoplasmic reticulum. This second route may supplement this pathway. All membrane-localized enzymes are coloured dark green in the image. First, dihydroxyacetone phosphate (or glycerone phosphate) from glycolysis is used by the cytosolic enzyme glycerol-3-phosphate dehydrogenase [NAD(+)] to synthesize sn-glycerol 3-phosphate. Second, the mitochondrial outer membrane enzyme glycerol-3-phosphate acyltransferase esterifies an acyl-group to the sn-1 position of sn-glycerol 3-phosphate to form 1-acyl-sn-glycerol 3-phosphate (lysophosphatidic acid or LPA). Third, the enzyme 1-acyl-sn-glycerol-3-phosphate acyltransferase converts LPA into phosphatidic acid (PA or 1,2-diacyl-sn-glycerol 3-phosphate) by esterifying an acyl-group to the sn-2 position of the glycerol backbone. PA is then transferred to the inner mitochondrial membrane to continue cardiolipin synthesis. Fourth, magnesium-dependent phosphatidate cytidylyltransferase catalyzes the conversion of PA into CDP-diacylglycerol. Fifth, CDP-diacylglycerol--glycerol-3-phosphate 3-phosphatidyltransferase synthesizes phosphatidylglycerophosphate (PGP). Sixth, phosphatidylglycerophosphatase and protein-tyrosine phosphatase dephosphorylates PGP to form phosphatidylglycerol (PG). Last, cardiolipin synthase catalyzes the synthesis of cardiolipin by transferring a phosphatidyl group from a second CDP-diacylglycerol to PG. It requires a divalent metal cation cofactor.

## Reactions among these elements
1. Dihydroxyacetone phosphate + NADH => Glycerol 3-phosphate + NAD; enzyme: Glycerol-3-phosphate dehydrogenase [NAD(+)], cytoplasmic (GPD1)
2. Decanoyl-CoA + Glycerol 3-phosphate => Coenzyme A + LysoPA(10:0/0:0); enzyme: Glycerol-3-phosphate acyltransferase (GPAM), glycerol-3-phosphate acyltransferase
3. LysoPA(10:0/0:0) + Tridecanoyl-CoA => Coenzyme A + PA(10:0/13:0); enzyme: 1-Acyl-sn-glycerol-3-phosphate acyltransferase epsilon

## Proteins
Glycerol-3-phosphate dehydrogenase [NAD(+)], cytoplasmic (GPD1, P21695); 1-Acyl-sn-glycerol-3-phosphate acyltransferase epsilon (AGPAT5, Q9NUQ2); Phosphatidate cytidylyltransferase 2 (CDS2, O95674); CDP-diacylglycerol--glycerol-3-phosphate 3-phosphatidyltransferase, mitochondrial (PGS1, Q32NB8); Phosphatidylglycerophosphatase and protein-tyrosine phosphatase 1 (PTPMT1, Q8WUK0); Cardiolipin synthase (CRLS1, Q9UJA2); Glycerol-3-phosphate acyltransferase

## Genes in the diagram
GPAM

## Metabolites
CDP-DG(a-17:0/i-20:0); Coenzyme A; Cytidine monophosphate; Cytidine triphosphate; Decanoyl-CoA; Dihydroxyacetone phosphate; Glycerol 3-phosphate; Hydrogen Ion; LysoPA(10:0/0:0); NAD; NADH; PA(10:0/13:0); PG(16:0/16:0); Phosphate; Pyrophosphate; Tridecanoyl-CoA; Water

## References
PMID 16678169, PMID 21173190, PMID 22409430, PMID 18238778, PMID 16460752, PMID 24549054, PMID 7772607, PMID 14702039, PMID 17974005